Generated by homology with MetaCyc database (JunGeng/Microbiota-D3): tRNA-uridine 2-thiolation (bacteria)
Organism: Megasphaera elsdenii
3 reactions and 4 genes.

reaction | equation | compartment | EC | gene rule | PMID
cysteine desulfurase;L-cysteine:[protein cysteine] sulfurtransferase | L-cysteine + -Cys- -> L-alanine + C15812 | system | - | WP_054335792.1 or WP_054336459.1 | -
tRNA-specific 2-thiouridylase | ATP + A(H2) + TusE-S-sulfanylcysteine + a tRNA uridine34 -> AMP + an oxidized electron carrier + diphosphate + H+ + TusE-L-cysteine + a 2-thiouridine in tRNA | system | 2.8.1.13 | WP_054336460.1 | -
5-carboxymethylaminomethyluridine-tRNA synthase | an oxidized electron carrier + glycine + GTP + (-)CH2H4folate + H2O + a 2-thiouridine in tRNA -> DIHYDROFOLATE-GLU-N + A(H2) + GDP + 2 H+ + phosphate + a 5-carboxymethylaminomethyl-2-thiouridine34 in tRNA | system | - | WP_054336055.1 | -

Genes: WP_054335792.1, WP_054336459.1, WP_054336460.1, WP_054336055.1